output (mishakula-group/BioEMMA_article): ethylene biosynthesis II (microbes)
Organism: an organism or community that the file does not name
7 reactions and 6 genes.

reaction | equation | compartment | EC | gene rule | PMID
rxn00183_c0: L-Glutamate 5-semialdehyde:NAD+ oxidoreductase | H2O + NAD + L-Glutamate5-semialdehyde => 2 H+ + NADH + L-Glutamate | cytosol | 1.2.1.88, 1.5.1.12 | GJPNBCKF_00715 or GJPNBCKF_03039 or GJPNBCKF_03409 or GJPNBCKF_03616 or GJPNBCKF_04011 or GJPNBCKF_04182 | -
rxn02374_c0: L-glutamate 5-semialdehyde dehydratase (spontaneous) | L-Glutamate5-semialdehyde => H2O + H+ + 1-Pyrroline-5-carboxylate | cytosol | - | - | -
rxn00503_c0: (S)-1-pyrroline-5-carboxylate:NAD+ oxidoreductase | 2 H2O + NAD + 1-Pyrroline-5-carboxylate => H+ + NADH + L-Glutamate | cytosol | 1.2.1.88, 1.5.1.12 | GJPNBCKF_00715 or GJPNBCKF_03039 or GJPNBCKF_03409 or GJPNBCKF_03616 or GJPNBCKF_04011 or GJPNBCKF_04182 | -
rxn00504_c0: (S)-1-pyrroline-5-carboxylate:NADP+ oxidoreductase | 2 H2O + NADP + 1-Pyrroline-5-carboxylate => H+ + L-Glutamate + NADPH | cytosol | 1.2.1.88, 1.5.1.12 | GJPNBCKF_00715 or GJPNBCKF_03039 or GJPNBCKF_03409 or GJPNBCKF_03616 or GJPNBCKF_04011 or GJPNBCKF_04182 | -
rxn03071_c0: L-1-Pyrroline-3-hydroxy-5-carboxylate:NAD+ oxidoreductase | 2 H2O + NAD + 3-Hydroxy-L-1-pyrroline-5-carboxylate <=> H+ + NADH + 4-Hydroxy-L-glutamate | cytosol | 1.2.1.88, 1.5.1.12 | GJPNBCKF_00715 or GJPNBCKF_03039 or GJPNBCKF_03409 or GJPNBCKF_03616 or GJPNBCKF_04011 or GJPNBCKF_04182 | -
rxn03072_c0: L-1-Pyrroline-3-hydroxy-5-carboxylate:NADP+ oxidoreductase | 2 H2O + NADP + 3-Hydroxy-L-1-pyrroline-5-carboxylate <=> H+ + NADPH + 4-Hydroxy-L-glutamate | cytosol | 1.2.1.88, 1.5.1.12 | GJPNBCKF_00715 or GJPNBCKF_03039 or GJPNBCKF_03409 or GJPNBCKF_03616 or GJPNBCKF_04011 or GJPNBCKF_04182 | -
rxn03424_c0: L-erythro-4-Hydroxyglutamate:NAD+ oxidoreductase | 2 H+ + NADH + 4-Hydroxy-L-glutamate <=> H2O + NAD + L-4-Hydroxyglutamatesemialdehyde | cytosol | 1.5.5.2 | GJPNBCKF_00715 or GJPNBCKF_03039 or GJPNBCKF_03409 or GJPNBCKF_03616 or GJPNBCKF_04011 or GJPNBCKF_04182 | -